GCA_014931415.1 (dienerlab/2026_strain_course): UDP-N-acetylmuramoyl-pentapeptide biosynthesis I (meso-diaminopimelate containing)
Organism: an organism or community that the file does not name
10 reactions and 9 genes.

1. glutamate racemase (rxn00193_c0), EC 5.1.1.3
   L-Glutamate <-> D-Glutamate  (cytosol)
   Genes: CP063121_1_1172 or CP063121_1_1811
   KEGG R00260; MetaNetX MNXR100288

2. UDP-N-acetylmuramoyl-L-alanine:D-glutamate ligase(ADP-forming) (rxn02008_c0), EC 6.3.2.9
   ATP + D-Glutamate + UDP-N-acetylmuramoyl-L-alanine -> Phosphate + H+ + ADP + UDP-N-acetylmuramoyl-L-alanyl-D-glutamate  (cytosol)
   Genes: CP063121_1_1112
   KEGG R02783; MetaNetX MNXR105038

3. UDP-N-acetylmuramoyl-L-alanyl-D-glutamate:(L)-meso-2,6-diaminoheptanedioate gamma-ligase (ADP-forming) (rxn02011_c0), EC 6.3.2.13
   ATP + meso-2,6-Diaminopimelate + UDP-N-acetylmuramoyl-L-alanyl-D-glutamate -> Phosphate + H+ + ADP + UDP-N-acetylmuramoyl-L-alanyl-D-gamma-glutamyl-meso-2-6-diaminopimelate  (cytosol)
   Genes: CP063121_1_1109
   KEGG R02788; MetaNetX MNXR107722

4. UDP-N-acetylmuramoyl-L-alanyl-D-glutamyl-meso-2,6-diaminoheptanedioate:D-alanyl-D-alanine ligase(ADP-forming) (rxn03164_c0), EC 6.3.2.10
   ATP + Ala-Ala + UDP-N-acetylmuramoyl-L-alanyl-D-gamma-glutamyl-meso-2-6-diaminopimelate -> Phosphate + H+ + ADP + UDP-N-acetylmuramoyl-L-alanyl-D-glutamyl-6-carboxy-L-lysyl-D-alanyl- D-alanine  (cytosol)
   Genes: CP063121_1_1110
   KEGG R04617; MetaNetX MNXR109004

5. Phosphoenolpyruvate:UDP-N-acetyl-D-glucosamine 1-carboxyvinyl-transferase (rxn00461_c0), EC 2.5.1.7
   Phosphoenolpyruvate + UDP-N-acetylglucosamine -> Phosphate + UDP-N-acetylglucosamine enolpyruvate  (cytosol)
   Genes: CP063121_1_1016
   KEGG R00660; MetaNetX MNXR105032

6. UDP-N-acetylmuramate:NADP+ oxidoreductase (rxn02284_c0), EC 1.3.1.98
   H+ + NADH + UDP-N-acetylglucosamine enolpyruvate -> NAD + UDP-MurNAc  (cytosol)
   Genes: CP063121_1_748
   MetaNetX MNXR108012

7. UDP-N-acetylmuramate:L-alanine ligase (ADP-forming) (rxn02286_c0), EC 6.3.2.8
   ATP + L-Alanine + UDP-MurNAc -> Phosphate + H+ + ADP + UDP-N-acetylmuramoyl-L-alanine  (cytosol)
   Genes: CP063121_1_1115
   MetaNetX MNXR105039

8. UDP-N-acetylmuramate:NADP+ oxidoreductase (rxn02285_c0), EC 1.3.1.98
   H+ + NADPH + UDP-N-acetylglucosamine enolpyruvate -> NADP + UDP-MurNAc  (cytosol)
   Genes: CP063121_1_748
   MetaNetX MNXR105041

9. D-AlanineD-Alanine ligase (ADP-forming) (rxn00851_c0), EC 6.3.2.4
   ATP + 2 D-Alanine -> Phosphate + H+ + ADP + Ala-Ala  (cytosol)
   Genes: CP063121_1_1116
   KEGG R01150; MetaNetX MNXR95678

10. UDP-N-acetylmuramoyl-L-alanyl-D-glutamyl-L-lysine:alanyl-D-alanine ligase (ADP-forming) (rxn03140_c0), EC 6.3.2.10
   ATP + Ala-Ala + UDP-N-acetylmuramoyl-L-alanyl-D-glutamyl-L-lysine -> Phosphate + H+ + ADP + UDP-N-acetylmuramoyl-L-alanyl-D-glutamyl-L-lysyl-D-alanyl-D-alanine  (cytosol)
   Genes: CP063121_1_1110